# phospholipid biosynthesis CDP-DG(10:0/15:0) II (PW001826)

Organism: Escherichia coli K-12 MG1655
Source: ECMDB

## Reactions of these enzymes among the pathway's metabolites
1. Dihydroxyacetone phosphate + Hydrogen Ion + NADPH => NADP + Glycerol 3-phosphate; enzyme: Glycerol-3-phosphate dehydrogenase [NAD(P)+] (gpsA)
2. DG(10:0/15:0/0:0) + Cytidine triphosphate + Hydrogen Ion => CDP-DG(10:0/15:0) + Pyrophosphate; enzyme: Phosphatidate cytidylyltransferase (cdsA)

## Proteins
1-acyl-sn-glycerol-3-phosphate acyltransferase (plsC, b3018, P26647); Acyl carrier protein (acpP, b1094, P0A6A8); CDP-diacylglycerol--serine O-phosphatidyltransferase (pssA, b2585, P23830); Glycerol-3-phosphate acyltransferase (plsB, b4041, P0A7A7); Glycerol-3-phosphate dehydrogenase [NAD(P)+] (gpsA, b3608, P0A6S7); Phosphatidate cytidylyltransferase (cdsA, b0175, P0ABG1); Phosphatidylserine decarboxylase proenzyme (psd, b4160, P0A8K1)

## Metabolites
CDP-DG(10:0/15:0); Carbon dioxide; Coenzyme A; Cytidine monophosphate; Cytidine triphosphate; DG(10:0/15:0/0:0); DG(19:1(9Z)/18:1(9Z)/0:0); Dihydroxyacetone phosphate; Glycerol 3-phosphate; Hydrogen ion; L-Serine; LPA(18:1(9Z)/0:0); NADP; NADPH; Octadecenoyl-CoA (N-C18:1CoA); PE(10:0(3-OH)/15:0cyclo); PS(10:0(3-OH)/15:0cyclo); Pyrophosphate; Stearoyl-CoA